16bestgem Ectocarpus sp6 SP: propanoate fermentation to 2-methylbutanoate
Organism: Ectocarpus
3 reactions and 9 genes.

1. (2S,3S)-3-hydroxy-2-methylbutanoyl-CoA:NAD+ oxidoreductase (1.1.1.178-RXN)
   NAD+ + (2S,3S)-3-hydroxy-2-methylbutanoyl-CoA <-> 2-methylacetoacetyl-CoA + H+ + NADH  (cytosol)
   Genes: Ecto_sp6_S_contig63_15159_1

2. Propanoyl-CoA:acetyl-CoA C-acyltransferase (METHYLACETOACETYLCOATHIOL-RXN)
   2-methylacetoacetyl-CoA + CoA <-> propanoyl-CoA + acetyl-CoA  (cytosol)
   Genes: (Ecto_sp6_S_contig8_17181_1) or (Ecto_sp6_S_contig101_808_1) or (Ecto_sp6_S_contig43_12239_1) or (Ecto_sp6_S_contig13_2729_1) or (Ecto_sp6_S_contig3_8896_1) or (Ecto_sp6_S_contig28_8347_1)

3. 2-methyl branched chain acyl-CoA dehydrogenase (2-METHYLACYL-COA-DEHYDROGENASE-RXN)
   (2S)-2-methylbutanoyl-CoA + an oxidized electron-transfer flavoprotein + H+ <-> (E)-2-methylcrotonoyl-CoA + a reduced electron-transfer flavoprotein  (cytosol)
   Genes: (Ecto_sp6_S_contig45_12446_1) or (Ecto_sp6_S_contig21_6574_1)